Fatty acid biosynthesis in Lentilactobacillus parabuchneri
Subsystem of Lactobacillus parabuchneri strain FAM21823 (Tjmoutinho/Lactobacillus), a genome-scale metabolic model of Lentilactobacillus parabuchneri. It holds 18 reactions and 4 genes.
The model file names no subsystems; reactions are grouped by the subsystem or pathway that their identifiers have in BiGG, VMH, KEGG or MetaCyc, so a group may be only a fragment of its pathway.

1. Dodecanoyl-[acyl-carrier protein]:malonyl-CoA C-acyltransferase(decarboxylating, oxoacyl- and enoyl-reducing) (rxn05324_c), EC 1.3.1.9, 2.3.1.86
   NADH + 2 H+ + (2E)-Dodecenoyl-[acp] -> NAD + Dodecanoyl-ACP  (cytosol)
   Genes: 152331_._17_._peg_._1764

2. dodecanoyl-[acyl-carrier-protein]:malonyl-[acyl-carrier-protein] C-acyltransferase (decarboxylating) (rxn05345_c), EC 2.3.1.179, 2.3.1.180, 2.3.1.41
   Dodecanoyl-ACP + Malonyl-acyl-carrierprotein- -> CO2 + 3-oxotetradecanoyl-acp + ACP  (cytosol)
   Genes: 152331_._17_._peg_._1754 and 152331_._17_._peg_._1758

3. [Acyl-carrier-protein] acetyltransferase (rxn05458_c)
   CoA + H+ + hexadecanoyl-acp <-> Palmitoyl-CoA + ACP  (cytosol)
   Genes: 152331_._17_._peg_._1756

4. Malonyl-CoA:[acyl-carrier-protein] S-malonyltransferase (rxn05465_c), EC 2.3.1.39, 2.3.1.85, 2.3.1.86
   H+ + Malonyl-CoA + ACP <-> CoA + Malonyl-acyl-carrierprotein-  (cytosol)
   Genes: 152331_._17_._peg_._1756

5. butyryl-[acyl-carrier protein]:malonyl-[acyl-carrier-protein] C-acyltransferase (decarboxylating) (rxn05346_c), EC 2.3.1.179, 2.3.1.180, 2.3.1.41
   Butyryl-ACP + Malonyl-acyl-carrierprotein- -> CO2 + 3-Oxohexanoyl-[acp] + ACP  (cytosol)
   Genes: 152331_._17_._peg_._1754 and 152331_._17_._peg_._1758

6. acetyl-CoA:[acyl-carrier-protein] S-acetyltransferase (rxn05349_c), EC 2.3.1.179, 2.3.1.180, 2.3.1.38
   Acetyl-CoA + ACP <-> CoA + Acetyl-ACP  (cytosol)
   Genes: 152331_._17_._peg_._1754 and 152331_._17_._peg_._1758

7. Acyl-[acyl-carrier-protein]:malonyl-[acyl-carrier-protein] C-acyltransferase (decarboxylating) (rxn05347_c), EC 2.3.1.179, 2.3.1.180, 2.3.1.41
   Malonyl-acyl-carrierprotein- + Acetyl-ACP -> CO2 + Acetoacetyl-ACP + ACP  (cytosol)
   Genes: 152331_._17_._peg_._1754 and 152331_._17_._peg_._1758

8. hexanoyl-[acyl-carrier protein]:malonyl-[acyl-carrier-protein] C-acyltransferase (decarboxylating) (rxn05350_c), EC 2.3.1.179, 2.3.1.180, 2.3.1.41
   H+ + Hexanoyl-ACP + Malonyl-acyl-carrierprotein- -> CO2 + 3-oxooctanoyl-acp + ACP  (cytosol)
   Genes: 152331_._17_._peg_._1754 and 152331_._17_._peg_._1758

9. Decanoyl-[acyl-carrier protein]:malonyl-[acyl-carrier-protein] C-acyltransferase (decarboxylating) (rxn05348_c), EC 2.3.1.179, 2.3.1.180, 2.3.1.41
   Decanoyl-ACP + Malonyl-acyl-carrierprotein- -> CO2 + 3-oxododecanoyl-acp + ACP  (cytosol)
   Genes: 152331_._17_._peg_._1754 and 152331_._17_._peg_._1758

10. Tetradecanoyl-[acyl-carrier protein]:malonyl-[acyl-carrier-protein] C-acyltransferase (decarboxylating) (rxn05344_c), EC 2.3.1.179, 2.3.1.180, 2.3.1.41
   Myristoyl-ACP + Malonyl-acyl-carrierprotein- -> CO2 + 3-oxohexadecanoyl-acp + ACP  (cytosol)
   Genes: 152331_._17_._peg_._1754 and 152331_._17_._peg_._1758

11. Octanoyl-[acyl-carrier protein]:malonyl-[acyl-carrier-protein] C-acyltransferase (decarboxylating) (rxn05343_c), EC 2.3.1.179, 2.3.1.180, 2.3.1.41
   Octanoyl-ACP + Malonyl-acyl-carrierprotein- -> CO2 + 3-oxodecanoyl-acp + ACP  (cytosol)
   Genes: 152331_._17_._peg_._1754 and 152331_._17_._peg_._1758

12. Decanoyl-[acyl-carrier protein]:malonyl-CoA C-acyltransferase(decarboxylating, oxoacyl- and enoyl-reducing) (rxn05327_c), EC 1.3.1.9, 2.3.1.86
   NADH + 2 H+ + (2E)-Decenoyl-[acp] -> NAD + Decanoyl-ACP  (cytosol)
   Genes: 152331_._17_._peg_._1764

13. Butyryl-[acyl-carrier protein]:malonyl-CoA C-acyltransferase(decarboxylating, oxoacyl- and enoyl-reducing) (rxn05322_c), EC 1.3.1.9, 2.3.1.86
   NADH + 2 H+ + But-2-enoyl-[acyl-carrier protein] -> NAD + Butyryl-ACP  (cytosol)
   Genes: 152331_._17_._peg_._1764

14. rxn07579 (rxn07579_c), EC 1.3.1.-, 1.3.1.9
   NADH + H+ + (2E)-Octadecenoyl-[acp] <-> NAD + Stearoyl-[acyl-carrier protein]  (cytosol)
   Genes: 152331_._17_._peg_._1764

15. Octanoyl-[acyl-carrier protein]:malonyl-CoA C-acyltransferase(decarboxylating, oxoacyl- and enoyl-reducing) (rxn05325_c), EC 1.3.1.9, 2.3.1.86
   NADH + H+ + (2E)-Octenoyl-[acp] -> NAD + Octanoyl-ACP  (cytosol)
   Genes: 152331_._17_._peg_._1764

16. Hexadecanoyl-[acyl-carrier protein]:malonyl-CoA C-acyltransferase(decarboxylating, oxoacyl- and enoyl-reducing) (rxn05328_c), EC 1.3.1.9, 2.3.1.86
   NADH + H+ + (2E)-Hexadecenoyl-[acp] -> NAD + hexadecanoyl-acp  (cytosol)
   Genes: 152331_._17_._peg_._1764

17. Tetradecanoyl-[acyl-carrier protein]:malonyl-CoA C-acyltransferase(decarboxylating, oxoacyl- and enoyl-reducing) (rxn05323_c), EC 1.3.1.9, 2.3.1.86
   NADH + 2 H+ + (2E)-Tetradecenoyl-[acp] -> NAD + Myristoyl-ACP  (cytosol)
   Genes: 152331_._17_._peg_._1764

18. Hexanoyl-[acyl-carrier protein]:malonyl-CoA C-acyltransferase(decarboxylating, oxoacyl- and enoyl-reducing) (rxn05326_c), EC 1.3.1.9, 2.3.1.86
   NADH + H+ + (2E)-Hexenoyl-[acp] -> NAD + Hexanoyl-ACP  (cytosol)
   Genes: 152331_._17_._peg_._1764